Model Exported from COBRA Toolbox (hongzhonglu/yeast_GEM_multi_omics_analysis): Transport [c, er]
Organism: Saccharomyces cerevisiae S288C
28 reactions and 4 genes.

- 1D-myo-inositol 1-phosphate (s_0127) <=> 1D-myo-inositol 1-phosphate (s_0126) in the cytoplasm. 1D-myo-inositol 1-phosphate transport, no gene assigned.
- ADP (s_0394) <=> ADP (s_0395) in the cytoplasm. ADP transport, no gene assigned.
- ATP (s_0434) <=> ATP (s_0435) in the cytoplasm. ATP transport, no gene assigned.
- carbon dioxide (s_0456) <=> carbon dioxide (s_0457) in the cytoplasm. CO2 transport, no gene assigned.
- coenzyme A (s_0529) <=> coenzyme A (s_0530) in the cytoplasm. coenzyme A transport, no gene assigned.
- dolichyl phosphate (s_0645) <=> dolichyl phosphate (s_0646) in the cytoplasm. dolichol phosphate transport, no gene assigned.
- ergosta-5,7,22,24(28)-tetraen-3beta-ol (s_0662) <=> ergosta-5,7,22,24(28)-tetraen-3beta-ol (s_0663) in the cytoplasm. ergosta-5,6,22,24,(28)-tetraen-3beta-ol transport, no gene assigned.
- ergosterol (s_0667) <=> ergosterol (s_0666) in the cytoplasm. ergosterol transport, no gene assigned.
- H+ (s_0794) <=> H+ (s_0795) in the cytoplasm. H+ diffusion, no gene assigned.
- hexacosanoyl-CoA (s_0816) <=> hexacosanoyl-CoA (s_0817) in the cytoplasm. hexacosanoyl-CoA transport, no gene assigned.
- mannan (s_1107) <=> mannan (s_1108) in the cytoplasm. mannan transport, no gene assigned.
- NADP(+) (s_1207) <=> NADP(+) (s_1208) in the cytoplasm. NADP(+) transport, no gene assigned.
- NADPH (s_1212) <=> NADPH (s_1213) in the cytoplasm. NADPH transport, no gene assigned.
- oxygen (s_1275) <=> oxygen (s_1276) in the cytoplasm. O2 transport, no gene assigned.
- palmitoyl-CoA (s_1302) <=> palmitoyl-CoA (s_1303) in the cytoplasm. palmitoyl-CoA transport, no gene assigned.
- squalene (s_1447) <=> squalene (s_1448) in the cytoplasm. squalene transport, no gene assigned.
- (S)-2,3-epoxysqualene (s_0038) <=> (S)-2,3-epoxysqualene (s_0037) in the cytoplasm. squalene-2,3-epoxide transport, no gene assigned.
- tetracosanoyl-CoA (s_1479) <=> tetracosanoyl-CoA (s_1480) in the cytoplasm. tetracosanoyl-CoA transport, no gene assigned.
- H2O (s_0803) <=> H2O (s_0804) in the cytoplasm. water diffusion, encoded by AQY2 [YLL052C] or AQY1 [YPR192W].
- long-chain base backbone (s_3726) => long-chain base backbone (s_3727) in the cytoplasm. long-chain base transport, no gene assigned. pseudo-reaction part of the SLIMEr formalism (PR #112); units in mg/gDWh
- long-chain base phosphate backbone (s_3728) => long-chain base phosphate backbone (s_3729) in the cytoplasm. long-chain base phosphate transport, no gene assigned. pseudo-reaction part of the SLIMEr formalism (PR #112); units in mg/gDWh
- ATP + H2O + Mn(2+) <=> ADP + H+ + phosphate + Mn(2+) in the cytoplasm. Manganese-transporting ATPase 1 (EC 3.6.3.-), encoded by SPF1 [YEL031W]. added after new annotation (PR #142)
- Zn(2+) (s_3822) <=> Zn(2+) (s_3823) in the cytoplasm. Zinc transporter YKE4, encoded by YKE4 [YIL023C]. added after new annotation (PR #142)
- acetate (s_0362) <=> acetate (s_0363) in the cytoplasm. acetate transport, no gene assigned.
- H+ (s_0794) + O-phosphoethanolamine (s_1239) <=> H+ (s_0795) + O-phosphoethanolamine (s_1240) in the cytoplasm. O-phosphoethanolamine transport, no gene assigned.
- UMP (s_1545) <=> UMP (s_3781) in the cytoplasm. UMP transport, no gene assigned.
- glutathione (s_0750) <=> glutathione (s_3831) in the cytoplasm. glutathione transport, no gene assigned.
- UDP-D-glucose (s_1543) <=> UDP-D-glucose (s_4015) in the cytoplasm. UDP-D-glucose transport, no gene assigned.

Genes: AQY2, AQY1, SPF1, YKE4